bin2_SPAdes_re-assembly_contigs.fa_assembly.RAST.mdl (vicru93/Community-scale-metabolic-modelling-in-AD): Glycerophospholipid metabolism
Organism: an organism or community that the file does not name
31 reactions and 18 genes.
The model file names no subsystems; reactions are grouped by the subsystem or pathway that their identifiers have in BiGG, VMH, KEGG or MetaCyc, so a group may be only a fragment of its pathway.

1. CDP-diacylglycerol synthetase (n-C14:1) (rxn08308_c0), EC 2.7.7.41
   CTP + 1,2-ditetradec-7-enoyl-sn-glycerol 3-phosphate => PPi + H+ + CDP-1,2-ditetradec-7-enoylglycerol  (cytosol)
   Genes: bin2_SPAdes_re-assembly_contigs.fa_assembly.RAST.CDS.961 and bin2_SPAdes_re-assembly_contigs.fa_assembly.RAST.CDS.961_mRNA

2. Phosphatidylserine syntase (n-C14:1) (rxn09207_c0), EC 2.7.8.8
   L-Serine + CDP-1,2-ditetradec-7-enoylglycerol => CMP + 2 H+ + phosphatidylserine ditetradec-7-enoyl  (cytosol)
   Genes: bin2_SPAdes_re-assembly_contigs.fa_assembly.RAST.CDS.1139 and bin2_SPAdes_re-assembly_contigs.fa_assembly.RAST.CDS.1139_mRNA

3. Phosphatidylserine decarboxylase (n-C14:1) (rxn09199_c0), EC 4.1.1.65
   2 H+ + phosphatidylserine ditetradec-7-enoyl => CO2 + phosphatidylethanolamine ditetradec-7-enoyl  (cytosol)
   Genes: bin2_SPAdes_re-assembly_contigs.fa_assembly.RAST.CDS.960 and bin2_SPAdes_re-assembly_contigs.fa_assembly.RAST.CDS.960_mRNA

4. sn-Glycerol-3-phosphate:NADP+ 2-oxidoreductase (rxn00612_c0), EC 1.1.1.94
   NADP + Glycerol-3-phosphate <=> NADPH + H+ + Glycerone-phosphate  (cytosol)
   Genes: bin2_SPAdes_re-assembly_contigs.fa_assembly.RAST.CDS.857 and bin2_SPAdes_re-assembly_contigs.fa_assembly.RAST.CDS.857_mRNA

5. sn-Glycerol-3-phosphate:NAD+ 2-oxidoreductase (rxn00611_c0), EC 1.1.1.94, 1.1.1.8
   NAD + Glycerol-3-phosphate <=> NADH + H+ + Glycerone-phosphate  (cytosol)
   Genes: bin2_SPAdes_re-assembly_contigs.fa_assembly.RAST.CDS.857 and bin2_SPAdes_re-assembly_contigs.fa_assembly.RAST.CDS.857_mRNA

6. CDP-diacylglycerol synthetase (n-C18:0) (rxn08311_c0), EC 2.7.7.41
   CTP + 1,2-dioctadecanoyl-sn-glycerol 3-phosphate => PPi + H+ + CDP-1,2-dioctadecanoylglycerol  (cytosol)
   Genes: bin2_SPAdes_re-assembly_contigs.fa_assembly.RAST.CDS.961 and bin2_SPAdes_re-assembly_contigs.fa_assembly.RAST.CDS.961_mRNA

7. Phosphatidylserine syntase (n-C18:0) (rxn09210_c0), EC 2.7.8.8
   L-Serine + CDP-1,2-dioctadecanoylglycerol => CMP + 2 H+ + phosphatidylserine dioctadecanoyl  (cytosol)
   Genes: bin2_SPAdes_re-assembly_contigs.fa_assembly.RAST.CDS.1139 and bin2_SPAdes_re-assembly_contigs.fa_assembly.RAST.CDS.1139_mRNA

8. Phosphatidylserine decarboxylase (n-C18:0) (rxn09202_c0), EC 4.1.1.65
   2 H+ + phosphatidylserine dioctadecanoyl => CO2 + phosphatidylethanolamine dioctadecanoyl  (cytosol)
   Genes: bin2_SPAdes_re-assembly_contigs.fa_assembly.RAST.CDS.960 and bin2_SPAdes_re-assembly_contigs.fa_assembly.RAST.CDS.960_mRNA

9. Phosphatidylglycerol synthase (n-C18:0) (rxn09113_c0), EC 2.7.8.5
   Glycerol-3-phosphate + CDP-1,2-dioctadecanoylglycerol => CMP + Phosphatidylglycerophosphate dioctadecanoyl  (cytosol)

10. phosphatidylglycerol phosphate phosphatase (n-C18:0) (rxn09106_c0), EC 3.1.3.27
   Phosphatidylglycerophosphate dioctadecanoyl + H2O => Phosphate + H+ + Phosphatidylglycerol dioctadecanoyl  (cytosol)

11. CDP-diacylglycerol synthetase (n-C12:0) (rxn08306_c0), EC 2.7.7.41
   CTP + 1,2-didodecanoyl-sn-glycerol 3-phosphate => PPi + H+ + CDP-1,2-didodecanoylglycerol  (cytosol)
   Genes: bin2_SPAdes_re-assembly_contigs.fa_assembly.RAST.CDS.961 and bin2_SPAdes_re-assembly_contigs.fa_assembly.RAST.CDS.961_mRNA

12. Phosphatidylserine syntase (n-C12:0) (rxn09205_c0), EC 2.7.8.8
   L-Serine + CDP-1,2-didodecanoylglycerol => CMP + 2 H+ + phosphatidylserine didodecanoyl  (cytosol)
   Genes: bin2_SPAdes_re-assembly_contigs.fa_assembly.RAST.CDS.1139 and bin2_SPAdes_re-assembly_contigs.fa_assembly.RAST.CDS.1139_mRNA

13. Phosphatidylserine decarboxylase (n-C12:0) (rxn09197_c0), EC 4.1.1.65
   2 H+ + phosphatidylserine didodecanoyl => CO2 + phosphatidylethanolamine didodecanoyl  (cytosol)
   Genes: bin2_SPAdes_re-assembly_contigs.fa_assembly.RAST.CDS.960 and bin2_SPAdes_re-assembly_contigs.fa_assembly.RAST.CDS.960_mRNA

14. glycerol-3-phosphate acyltransferase (C12:0) (rxn08546_c0), EC 2.3.1.15
   Glycerol-3-phosphate + Dodecanoyl-ACP => ACP + 1-dodecanoyl-sn-glycerol 3-phosphate  (cytosol)
   Genes: bin2_SPAdes_re-assembly_contigs.fa_assembly.RAST.CDS.1272_mRNA and bin2_SPAdes_re-assembly_contigs.fa_assembly.RAST.CDS.533 and bin2_SPAdes_re-assembly_contigs.fa_assembly.RAST.CDS.533_mRNA and bin2_SPAdes_re-assembly_contigs.fa_assembly.RAST.CDS.539_mRNA and bin2_SPAdes_re-assembly_contigs.fa_assembly.RAST.CDS.539 and bin2_SPAdes_re-assembly_contigs.fa_assembly.RAST.CDS.1272

15. apolipoprotein N-acyltransferase (phosphatidylglycerol, periplasm) (rxn08120_c0)
   applipoprotein + Phosphatidylglycerol dihexadecanoyl <=> H+ + Lipoprotein + 2-Acyl-sn-glycero-3-phosphoglycerol hexadecanoyl  (cytosol)
   Genes: bin2_SPAdes_re-assembly_contigs.fa_assembly.RAST.CDS.877 and bin2_SPAdes_re-assembly_contigs.fa_assembly.RAST.CDS.877_mRNA

16. apolipoprotein N-acyltransferase (phosphatidylethanolamine, periplasm) (rxn08119_c0)
   applipoprotein + phosphatidylethanolamine dihexadecanoyl <=> H+ + Lipoprotein + 2-Acyl-sn-glycero-3-phosphoethanolamine (n-C16:0)  (cytosol)
   Genes: bin2_SPAdes_re-assembly_contigs.fa_assembly.RAST.CDS.877 and bin2_SPAdes_re-assembly_contigs.fa_assembly.RAST.CDS.877_mRNA

17. CDP-diacylglycerol synthetase (n-C16:1) (rxn08310_c0), EC 2.7.7.41
   CTP + 1,2-dihexadec-9-enoyl-sn-glycerol 3-phosphate => PPi + H+ + CDP-1,2-dihexadec-9-enoylglycerol  (cytosol)
   Genes: bin2_SPAdes_re-assembly_contigs.fa_assembly.RAST.CDS.961 and bin2_SPAdes_re-assembly_contigs.fa_assembly.RAST.CDS.961_mRNA

18. Phosphatidylserine syntase (n-C16:1) (rxn09209_c0), EC 2.7.8.8
   L-Serine + CDP-1,2-dihexadec-9-enoylglycerol => CMP + 2 H+ + phosphatidylserine dihexadec-9-enoyl  (cytosol)
   Genes: bin2_SPAdes_re-assembly_contigs.fa_assembly.RAST.CDS.1139 and bin2_SPAdes_re-assembly_contigs.fa_assembly.RAST.CDS.1139_mRNA

19. Phosphatidylserine decarboxylase (n-C16:1) (rxn09201_c0), EC 4.1.1.65
   2 H+ + phosphatidylserine dihexadec-9-enoyl => CO2 + phosphatidylethanolamine dihexadec-9enoyl  (cytosol)
   Genes: bin2_SPAdes_re-assembly_contigs.fa_assembly.RAST.CDS.960 and bin2_SPAdes_re-assembly_contigs.fa_assembly.RAST.CDS.960_mRNA

20. CDP-diacylglycerol synthetase (n-C18:1) (rxn08312_c0), EC 2.7.7.41
   CTP + 1,2-dioctadec-11-enoyl-sn-glycerol 3-phosphate => PPi + H+ + CDP-1,2-dioctadec-11-enoylglycerol  (cytosol)
   Genes: bin2_SPAdes_re-assembly_contigs.fa_assembly.RAST.CDS.961 and bin2_SPAdes_re-assembly_contigs.fa_assembly.RAST.CDS.961_mRNA

21. Phosphatidylserine syntase (n-C18:1) (rxn09211_c0), EC 2.7.8.8
   L-Serine + CDP-1,2-dioctadec-11-enoylglycerol => CMP + 2 H+ + phosphatidylserine dioctadec-11-enoyl  (cytosol)
   Genes: bin2_SPAdes_re-assembly_contigs.fa_assembly.RAST.CDS.1139 and bin2_SPAdes_re-assembly_contigs.fa_assembly.RAST.CDS.1139_mRNA

22. Phosphatidylserine decarboxylase (n-C18:1) (rxn09203_c0), EC 4.1.1.65
   2 H+ + phosphatidylserine dioctadec-11-enoyl => CO2 + phosphatidylethanolamine dioctadec-11-enoyl  (cytosol)
   Genes: bin2_SPAdes_re-assembly_contigs.fa_assembly.RAST.CDS.960 and bin2_SPAdes_re-assembly_contigs.fa_assembly.RAST.CDS.960_mRNA

23. CDP-diacylglycerol synthetase (n-C16:0) (rxn08309_c0), EC 2.7.7.41
   CTP + 1,2-dihexadecanoyl-sn-glycerol 3-phosphate => PPi + H+ + CDP-1,2-dihexadecanoylglycerol  (cytosol)
   Genes: bin2_SPAdes_re-assembly_contigs.fa_assembly.RAST.CDS.961 and bin2_SPAdes_re-assembly_contigs.fa_assembly.RAST.CDS.961_mRNA

24. Phosphatidylserine syntase (n-C16:0) (rxn09208_c0), EC 2.7.8.8
   L-Serine + CDP-1,2-dihexadecanoylglycerol => CMP + 2 H+ + phosphatidylserine dihexadecanoyl  (cytosol)
   Genes: bin2_SPAdes_re-assembly_contigs.fa_assembly.RAST.CDS.1139 and bin2_SPAdes_re-assembly_contigs.fa_assembly.RAST.CDS.1139_mRNA

25. Phosphatidylserine decarboxylase (n-C16:0) (rxn09200_c0), EC 4.1.1.65
   2 H+ + phosphatidylserine dihexadecanoyl => CO2 + phosphatidylethanolamine dihexadecanoyl  (cytosol)
   Genes: bin2_SPAdes_re-assembly_contigs.fa_assembly.RAST.CDS.960 and bin2_SPAdes_re-assembly_contigs.fa_assembly.RAST.CDS.960_mRNA

26. glycerol-3-phosphate acyltransferase (C14:1) (rxn08548_c0), EC 2.3.1.15
   2 H+ + Glycerol-3-phosphate + Tetradecenoyl-ACP => ACP + 1-tetradec-7-enoyl-sn-glycerol 3-phosphate  (cytosol)
   Genes: bin2_SPAdes_re-assembly_contigs.fa_assembly.RAST.CDS.1272_mRNA and bin2_SPAdes_re-assembly_contigs.fa_assembly.RAST.CDS.533 and bin2_SPAdes_re-assembly_contigs.fa_assembly.RAST.CDS.533_mRNA and bin2_SPAdes_re-assembly_contigs.fa_assembly.RAST.CDS.539_mRNA and bin2_SPAdes_re-assembly_contigs.fa_assembly.RAST.CDS.539 and bin2_SPAdes_re-assembly_contigs.fa_assembly.RAST.CDS.1272

27. glycerol-3-phosphate acyltransferase (C16:0) (rxn08549_c0), EC 2.3.1.15
   2 H+ + Glycerol-3-phosphate + Palmitoyl-ACP => ACP + 1-hexadecanoyl-sn-glycerol 3-phosphate  (cytosol)
   Genes: bin2_SPAdes_re-assembly_contigs.fa_assembly.RAST.CDS.1272_mRNA and bin2_SPAdes_re-assembly_contigs.fa_assembly.RAST.CDS.533 and bin2_SPAdes_re-assembly_contigs.fa_assembly.RAST.CDS.533_mRNA and bin2_SPAdes_re-assembly_contigs.fa_assembly.RAST.CDS.539_mRNA and bin2_SPAdes_re-assembly_contigs.fa_assembly.RAST.CDS.539 and bin2_SPAdes_re-assembly_contigs.fa_assembly.RAST.CDS.1272

28. CDP-diacylglycerol synthetase (n-C14:0) (rxn08307_c0), EC 2.7.7.41
   CTP + 1,2-ditetradecanoyl-sn-glycerol 3-phosphate => PPi + H+ + CDP-1,2-ditetradecanoylglycerol  (cytosol)
   Genes: bin2_SPAdes_re-assembly_contigs.fa_assembly.RAST.CDS.961 and bin2_SPAdes_re-assembly_contigs.fa_assembly.RAST.CDS.961_mRNA

29. Phosphatidylserine syntase (n-C14:0) (rxn09206_c0), EC 2.7.8.8
   L-Serine + CDP-1,2-ditetradecanoylglycerol => CMP + 2 H+ + phosphatidylserine ditetradecanoyl  (cytosol)
   Genes: bin2_SPAdes_re-assembly_contigs.fa_assembly.RAST.CDS.1139 and bin2_SPAdes_re-assembly_contigs.fa_assembly.RAST.CDS.1139_mRNA

30. Phosphatidylserine decarboxylase (n-C14:0) (rxn09198_c0), EC 4.1.1.65
   2 H+ + phosphatidylserine ditetradecanoyl => CO2 + phosphatidylethanolamine ditetradecanoyl  (cytosol)
   Genes: bin2_SPAdes_re-assembly_contigs.fa_assembly.RAST.CDS.960 and bin2_SPAdes_re-assembly_contigs.fa_assembly.RAST.CDS.960_mRNA

31. aldose reductase (acetol) (rxn08122_c0)
   NADH + H+ + Acetol <=> NAD + (R)-1,2-Propanediol  (cytosol)
   Genes: bin2_SPAdes_re-assembly_contigs.fa_assembly.RAST.CDS.712_mRNA and bin2_SPAdes_re-assembly_contigs.fa_assembly.RAST.CDS.712

Genes: bin2_SPAdes_re-assembly_contigs.fa_assembly.RAST.CDS.961, bin2_SPAdes_re-assembly_contigs.fa_assembly.RAST.CDS.961_mRNA, bin2_SPAdes_re-assembly_contigs.fa_assembly.RAST.CDS.1139, bin2_SPAdes_re-assembly_contigs.fa_assembly.RAST.CDS.1139_mRNA, bin2_SPAdes_re-assembly_contigs.fa_assembly.RAST.CDS.960, bin2_SPAdes_re-assembly_contigs.fa_assembly.RAST.CDS.960_mRNA, bin2_SPAdes_re-assembly_contigs.fa_assembly.RAST.CDS.857, bin2_SPAdes_re-assembly_contigs.fa_assembly.RAST.CDS.857_mRNA, bin2_SPAdes_re-assembly_contigs.fa_assembly.RAST.CDS.877, bin2_SPAdes_re-assembly_contigs.fa_assembly.RAST.CDS.877_mRNA, bin2_SPAdes_re-assembly_contigs.fa_assembly.RAST.CDS.1272_mRNA, bin2_SPAdes_re-assembly_contigs.fa_assembly.RAST.CDS.533, bin2_SPAdes_re-assembly_contigs.fa_assembly.RAST.CDS.533_mRNA, bin2_SPAdes_re-assembly_contigs.fa_assembly.RAST.CDS.539_mRNA, bin2_SPAdes_re-assembly_contigs.fa_assembly.RAST.CDS.539, bin2_SPAdes_re-assembly_contigs.fa_assembly.RAST.CDS.1272, bin2_SPAdes_re-assembly_contigs.fa_assembly.RAST.CDS.712_mRNA, bin2_SPAdes_re-assembly_contigs.fa_assembly.RAST.CDS.712